One subsystem of Published model iND750, a genome-scale metabolic model of Saccharomyces cerevisiae S288C: 6 reactions and 2 genes.
The model file names no subsystems; reactions are grouped by the subsystem or pathway that their identifiers have in BiGG, VMH, KEGG or MetaCyc, so a group may be only a fragment of its pathway.

- 3-(4-Hydroxyphenyl)pyruvate + O2 => CO2 + Homogentisate in the cytosol. 4-Hydroxyphenylpyruvate:oxygen oxidoreductase (EC 1.13.11.27), no gene assigned.
- Homogentisate + O2 => 4-Maleylacetoacetate + H+ in the cytosol. Homogentisate:oxygen 1,2-oxidoreductase (decyclizing) (EC 1.13.11.5), no gene assigned.
- 4-Maleylacetoacetate => 4-Fumarylacetoacetate in the cytosol. maleylacetoacetate isomerase (EC 5.2.1.2), no gene assigned.
- 4-Fumarylacetoacetate + H2O => Acetoacetate + Fumarate + H+ in the cytosol. fumarylacetoacetase (EC 3.7.1.2), no gene assigned.
- Formaldehyde + Reduced glutathione + NAD+ <=> S-Formylglutathione + H+ + NADH in the cytosol. formaldehyde dehydrogenase (EC 1.1.1.284, 1.2.1.1), encoded by SFA1.
- S-Formylglutathione + H2O <=> Formate + Reduced glutathione + H+ in the cytosol. S-Formylglutathione hydralase, encoded by YJL068C.

Subsystem: Tyrosine metabolism